A KEGG organism pathway
Organism: Salmonella enterica subsp. enterica serovar Enteritidis P125109 (Prokaryotes > Bacteria > Enterobacteria > Salmonella)
The steps and any description are KEGG's general ones. This genome's genes are matched to them by orthology.

Reactions:
Chloroacetic acid => Glycolate. Chloroacetic acid + H2O <=> Glycolate + Hydrochloric acid (R05287, EC 3.8.1.3). Catalysed by haloacetate dehalogenase: SEN0315.
trans-3-Chloro-2-propene-1-ol => trans-3-Chloroallyl aldehyde. trans-3-Chloro-2-propene-1-ol + NAD+ <=> trans-3-Chloroallyl aldehyde + NADH + H+ (R05233, EC 1.1.1.1). Catalysed by alcohol dehydrogenase: SEN3835; S-(hydroxymethyl)glutathione dehydrogenase / alcohol dehydrogenase: SEN1425; acetaldehyde dehydrogenase / alcohol dehydrogenase: adhE (SEN1287); alcohol dehydrogenase, propanol-preferring: adhP (SEN1488).
cis-3-Chloro-2-propene-1-ol => cis-3-Chloroallyl aldehyde. cis-3-Chloro-2-propene-1-ol + NAD+ <=> cis-3-Chloroallyl aldehyde + NADH + H+ (R05234, EC 1.1.1.1). Catalysed by alcohol dehydrogenase: SEN3835; S-(hydroxymethyl)glutathione dehydrogenase / alcohol dehydrogenase: SEN1425; acetaldehyde dehydrogenase / alcohol dehydrogenase: adhE; alcohol dehydrogenase, propanol-preferring: adhP.

Name of this pathway: Chloroalkane and chloroalkene degradation - Salmonella enterica subsp. enterica serovar Enteritidis P125109
KEGG pathway set00625
Class: Metabolism > Xenobiotics biodegradation and metabolism
